Cardiolipin Biosynthesis CL(i-16:0/17:0/21:0/i-22:0) (PW323643)

Organism: Mus musculus
Category: Metabolic
Propagated by homology from PW239635

Description
Cardiolipin (CL) is an important component of the inner mitochondrial membrane where it constitutes about 20% of the total lipid composition. It is essential for the optimal function of numerous enzymes that are involved in mitochondrial energy metabolism (Wikipedia). Cardiolipin biosynthesis occurs mainly in the mitochondria, but there also exists an alternative synthesis route for CDP-diacylglycerol that takes place in the endoplasmic reticulum. This second route may supplement this pathway. All membrane-localized enzymes are coloured dark green in the image. First, dihydroxyacetone phosphate (or glycerone phosphate) from glycolysis is used by the cytosolic enzyme glycerol-3-phosphate dehydrogenase [NAD(+)] to synthesize sn-glycerol 3-phosphate. Second, the mitochondrial outer membrane enzyme glycerol-3-phosphate acyltransferase esterifies an acyl-group to the sn-1 position of sn-glycerol 3-phosphate to form 1-acyl-sn-glycerol 3-phosphate (lysophosphatidic acid or LPA). Third, the enzyme 1-acyl-sn-glycerol-3-phosphate acyltransferase converts LPA into phosphatidic acid (PA or 1,2-diacyl-sn-glycerol 3-phosphate) by esterifying an acyl-group to the sn-2 position of the glycerol backbone. PA is then transferred to the inner mitochondrial membrane to continue cardiolipin synthesis. Fourth, magnesium-dependent phosphatidate cytidylyltransferase catalyzes the conversion of PA into CDP-diacylglycerol. Fifth, CDP-diacylglycerol--glycerol-3-phosphate 3-phosphatidyltransferase synthesizes phosphatidylglycerophosphate (PGP). Sixth, phosphatidylglycerophosphatase and protein-tyrosine phosphatase dephosphorylates PGP to form phosphatidylglycerol (PG). Last, cardiolipin synthase catalyzes the synthesis of cardiolipin by transferring a phosphatidyl group from a second CDP-diacylglycerol to PG. It requires a divalent metal cation cofactor.

Reactions among these elements
1. Dihydroxyacetone phosphate + NADH => Glycerol 3-phosphate + NAD; catalyst: Glycerol-3-phosphate dehydrogenase [NAD(+)], cytoplasmic (Gpd1)

Proteins
Glycerol-3-phosphate dehydrogenase [NAD(+)], cytoplasmic (Gpd1, P13707); Glycerol-3-phosphate dehydrogenase [NAD(+)], cytoplasmic (Gpd1, Q5DTS5); 1-Acyl-sn-glycerol-3-phosphate acyltransferase epsilon (Agpat5, Q9D1E8); 1-acyl-sn-glycerol-3-phosphate acyltransferase epsilon (Agpat5, Q8CGN6); Phosphatidate cytidylyltransferase 2 (Cds2, Q99L43); Phosphatidate cytidylyltransferase 2 (Cds2, Q6NSU1); CDP-diacylglycerol--glycerol-3-phosphate 3-phosphatidyltransferase, mitochondrial (Pgs1, Q8BHF7); CDP-diacylglycerol--glycerol-3-phosphate 3-phosphatidyltransferase, mitochondrial (Pgs1, Q8R4R7); Phosphatidylglycerophosphatase and protein-tyrosine phosphatase 1 (Ptpmt1, Q66GT5); Phosphatidylglycerophosphatase and protein-tyrosine phosphatase 1 (Ptpmt1, Q9D622); Glycerol-3-phosphate acyltransferase; Cardiolipin synthase

Genes in the diagram
Gpam, Crls1

Metabolites
Coenzyme A; Cytidine monophosphate; Cytidine triphosphate; Dihydroxyacetone phosphate; Glycerol 3-phosphate; Heptadecanoyl-CoA; Hydrogen Ion; Isohexadecanoyl-CoA; NAD; NADH; PG(16:0/16:0); Phosphate; Pyrophosphate; Water